# Cardiolipin Biosynthesis CL(11:0/i-19:0/a-21:0/24:0) (SMP0188747)

Organism: Homo sapiens
Category: Metabolite Pathway / Metabolic

## Summary
Cardiolipin (CL) is an important component of the inner mitochondrial membrane where it constitutes about 20% of the total lipid composition. It is essential for the optimal function of numerous enzymes that are involved in mitochondrial energy metabolism (Wikipedia). Cardiolipin biosynthesis occurs mainly in the mitochondria, but there also exists an alternative synthesis route for CDP-diacylglycerol that takes place in the endoplasmic reticulum. This second route may supplement this pathway. All membrane-localized enzymes are coloured dark green in the image. First, dihydroxyacetone phosphate (or glycerone phosphate) from glycolysis is used by the cytosolic enzyme glycerol-3-phosphate dehydrogenase [NAD(+)] to synthesize sn-glycerol 3-phosphate. Second, the mitochondrial outer membrane enzyme glycerol-3-phosphate acyltransferase esterifies an acyl-group to the sn-1 position of sn-glycerol 3-phosphate to form 1-acyl-sn-glycerol 3-phosphate (lysophosphatidic acid or LPA). Third, the enzyme 1-acyl-sn-glycerol-3-phosphate acyltransferase converts LPA into phosphatidic acid (PA or 1,2-diacyl-sn-glycerol 3-phosphate) by esterifying an acyl-group to the sn-2 position of the glycerol backbone. PA is then transferred to the inner mitochondrial membrane to continue cardiolipin synthesis. Fourth, magnesium-dependent phosphatidate cytidylyltransferase catalyzes the conversion of PA into CDP-diacylglycerol. Fifth, CDP-diacylglycerol--glycerol-3-phosphate 3-phosphatidyltransferase synthesizes phosphatidylglycerophosphate (PGP). Sixth, phosphatidylglycerophosphatase and protein-tyrosine phosphatase dephosphorylates PGP to form phosphatidylglycerol (PG). Last, cardiolipin synthase catalyzes the synthesis of cardiolipin by transferring a phosphatidyl group from a second CDP-diacylglycerol to PG. It requires a divalent metal cation cofactor.

## References
PMID 16678169, PMID 21173190, PMID 22409430, PMID 18238778, PMID 24549054, PMID 7772607, PMID 14702039, PMID 17974005